Lactobacillus casei subsp. casei ATCC 393 (Tjmoutinho/Lactobacillus): Reactions with no subsystem (part 2 of 2)
Organism: Lacticaseibacillus casei DSM 20011 = JCM 1134 = ATCC 393
289 reactions and 215 genes.

150. O3-acetyl-L-serine:thiosulfate 2-amino-2-carboxyethyltransferase (reducing, L-cysteine-forming) (rxn05733_c), EC 2.5.1.47, 2.5.1.49
   H2S2O3 + O-Acetyl-L-serine + trdrd → Acetate + H+ + Sulfite + L-Cysteine + trdox  (cytosol)
   Genes: 219334_._4_._peg_._357

151. citrate oxaloacetate-lyase (forming acetate from the pro-S carboxymethyl group of citrate) (rxn00265_c), EC 4.1.3.6
   Citrate ⇌ Acetate + Oxaloacetate  (cytosol)
   Genes: 219334_._4_._peg_._1787 or 219334_._4_._peg_._1786 or 219334_._4_._peg_._1788

152. rxn02687 (rxn02687_c), EC 1.1.1.379, 1.2.1.-
   NAD + (R)-Mandelate ⇌ NADH + H+ + Benzoylformate  (cytosol)
   Genes: 219334_._4_._peg_._43

153. 4-methyl-pentanoyl-ACP:malonyl-[acyl-carrier-protein] C-acyltransferase (decarboxylating) (rxn05413_c), EC 2.3.1.0
   Malonyl-acyl-carrierprotein- + 4-methyl-pentanoyl-ACP → CO2 + ACP + 6-methyl-3-oxo-heptanoyl-ACP  (cytosol)
   Genes: 219334_._4_._peg_._1963 and 219334_._4_._peg_._1968

154. ATP:sedoheptulose 1-phosphotransferase (rxn02703_c), EC 2.7.1.3
   ATP + Volemulose ⇌ ADP + Sedoheptulose 1-phosphate  (cytosol)
   Genes: 219334_._4_._peg_._1815

155. reduced-riboflavin:NAD+ oxidoreductase (rxn08521_c), EC 1.5.1.30, 1.5.1.41
   NADH + 2 H+ + Riboflavin ⇌ NAD + Reduced riboflavin  (cytosol)
   Genes: 219334_._4_._peg_._1558

156. 2-Acetolactate carboxy-lyase (rxn02113_c), EC 4.1.1.5
   H+ + ALCTT → CO2 + ACTN  (cytosol)
   Genes: 219334_._4_._peg_._1771

157. NAD kinase (dTTP) (rxn10060_c), EC 2.7.1.23
   NAD + TTP ⇌ NADP + H+ + dTDP  (cytosol)
   Genes: 219334_._4_._peg_._803

158. methionyl aminopeptidase (rxn12638_c)
   H2O + gly-pro-L → Glycine + L-Proline  (cytosol)
   Genes: 219334_._4_._peg_._1002 or 219334_._4_._peg_._1562

159. FACOAL150(anteiso) (rxn05248_c), EC 6.2.1.3
   ATP + CoA + fa4 → PPi + AMP + fa4coa  (cytosol)
   Genes: 219334_._4_._peg_._2265

160. lactate oxidation (rxn08792_c), EC 1.1.2.3
   L-Lactate + Ubiquinone-8 → Pyruvate + Ubiquinol-8  (cytosol)
   Genes: 219334_._4_._peg_._1211 or 219334_._4_._peg_._2415 or 219334_._4_._peg_._2470 or 219334_._4_._peg_._436

161. 2-Acetolactate pyruvate-lyase (carboxylating) (rxn02185_c), EC 2.2.1.6
   TPP + ALCTT ⇌ Pyruvate + 2-Hydroxyethyl-ThPP  (cytosol)
   Genes: 219334_._4_._peg_._1772

162. 6-methyl-heptanoyl-ACP:malonyl-[acyl-carrier-protein] C-acyltransferase (decarboxylating) (rxn05417_c), EC 2.3.1.0
   Malonyl-acyl-carrierprotein- + 6-methyl-heptanoyl-ACP → CO2 + ACP + 8-methyl-3-oxo-nonanoyl-ACP  (cytosol)
   Genes: 219334_._4_._peg_._1963 and 219334_._4_._peg_._1968

163. Citramalyl-CoA hydro-lyase (rxn01804_c), EC 4.2.1.56
   Citramalyl-CoA ⇌ H2O + Itaconyl-CoA  (cytosol)
   Genes: 219334_._4_._peg_._2559

164. isopentadecanoyl-Diacylglycerol kinase (rxn10256_c), EC 2.7.1.107
   ATP + 1,2-Diisopentadecanoyl-sn-glycerol ⇌ ADP + 1,2-diisopentadecanoyl-sn-glycerol 3-phosphate  (cytosol)
   Genes: 219334_._4_._peg_._1441

165. isopentadecanoyl-phosphatidate cytidylyltransferase (rxn10223_c), EC 2.7.7.41
   CTP + 1,2-diisopentadecanoyl-sn-glycerol 3-phosphate ⇌ PPi + H+ + CDP-1,2-diisopentadecanoylglycerol  (cytosol)
   Genes: 219334_._4_._peg_._1496

166. Biuret amidohydrolase (rxn03848_c), EC 3.5.1.84
   H2O + H+ + Biuret ⇌ CO2 + NH3 + Urea  (cytosol)
   Genes: 219334_._4_._peg_._1205

167. diacylglycerol kinase (n-C18:1) (rxn08300_c), EC 2.7.1.107
   ATP + 1,2-Diacyl-sn-glycerol dioctadec-11-enoyl ⇌ ADP + 1,2-dioctadec-11-enoyl-sn-glycerol 3-phosphate  (cytosol)
   Genes: 219334_._4_._peg_._1441

168. CDP-diacylglycerol synthetase (n-C18:1) (rxn08312_c), EC 2.7.7.41
   CTP + 1,2-dioctadec-11-enoyl-sn-glycerol 3-phosphate ⇌ PPi + H+ + CDP-1,2-dioctadec-11-enoylglycerol  (cytosol)
   Genes: 219334_._4_._peg_._1496

169. diacylglycerol kinase (n-C16:0) (rxn08297_c), EC 2.7.1.107
   ATP + 1,2-Diacyl-sn-glycerol dihexadecanoyl ⇌ ADP + 1,2-dihexadecanoyl-sn-glycerol 3-phosphate  (cytosol)
   Genes: 219334_._4_._peg_._1441

170. CDP-diacylglycerol synthetase (n-C16:0) (rxn08309_c), EC 2.7.7.41
   CTP + 1,2-dihexadecanoyl-sn-glycerol 3-phosphate ⇌ PPi + H+ + CDP-1,2-dihexadecanoylglycerol  (cytosol)
   Genes: 219334_._4_._peg_._1496

171. isopentadecanoyl-lipoteichoic acid synthesis (n=24), unlinked, D-alanine substituted (rxn10322_c)
   24 ATP + 24 D-Alanine + Isopentadecanoyllipoteichoic acid (n=24), linked, unsubstituted → 24 PPi + 24 AMP + 48 H+ + Isopentadecanoyllipoteichoic acid (n=24), linked, D-alanine substituted  (cytosol)
   Genes: 219334_._4_._peg_._609

172. Undecaprenyl-diphospho-N-acetylmuramoyl-(N-acetylglucosamine)- (rxn03406_c), EC 6.3.1.2
   ATP + NH3 + Undecaprenyl-diphospho-N-acetylmuramoyl-(N-acetylglucosamine)-L-alanyl-D-glutamyl-L-lysyl-D-alanyl-D-alanine → ADP + Phosphate + H+ + Undecaprenyl-diphospho-N-acetylmuramoyl-(N-acetylglucosamine)-L-alanyl-D-glutaminyl-L-lysyl-D-alanyl-D-alanine  (cytosol)
   Genes: 219334_._4_._peg_._1572

173. guanylate kinase (GMP:dATP) (rxn09562_c)
   H+ + dATP + GMP ⇌ GDP + dADP  (cytosol)
   Genes: 219334_._4_._peg_._1549

174. rxn03282 (rxn03282_c), EC 1.1.1.1
   NAD + 5beta-Cholestane-3alpha,7alpha,26-triol ⇌ NADH + H+ + 3alpha,7alpha-Dihydroxy-5beta-cholestan-26-al  (cytosol)
   Genes: 219334_._4_._peg_._587

175. RNA transcription (rxn13784_c)
   → RNA transcription  (cytosol)
   Genes: 219334_._4_._peg_._1405 and 219334_._4_._peg_._1490 and 219334_._4_._peg_._1526 and 219334_._4_._peg_._2358 and 219334_._4_._peg_._2398 and 219334_._4_._peg_._2399 and 219334_._4_._peg_._2654 and 219334_._4_._peg_._2655 and 219334_._4_._peg_._2841

176. N-Methylhexanamide amidohydrolase (rxn02584_c), EC 3.5.1.39
   H2O + N-Methylhexanamide ⇌ Methanamine + Hexanoate  (cytosol)
   Genes: 219334_._4_._peg_._822

177. ATP:[protein]-L-tyrosine O-phosphotransferase (receptor-type) (rxn06181_c), EC 2.7.10.1, 2.7.10.2, 2.7.12.1
   ATP + Protein tyrosine ⇌ ADP + Protein tyrosine phosphate  (cytosol)
   Genes: 219334_._4_._peg_._1327

178. alpha-D-Hexose 1-phosphate 1,6-phosphomutase (rxn02379_c), EC 5.4.2.2
   alpha-D-Hexose 1-phosphate ⇌ alpha-D-Hexose 6-phosphate  (cytosol)
   Genes: 219334_._4_._peg_._891

179. isotetradecanoyl-lipoteichoic acid synthesis (n=24), unlinked, D-alanine substituted (rxn10321_c)
   24 ATP + 24 D-Alanine + Isotetradecanoyllipoteichoic acid (n=24), linked, unsubstituted → 24 PPi + 24 AMP + 48 H+ + Isotetradecanoyllipoteichoic acid (n=24), linked, D-alanine substituted  (cytosol)
   Genes: 219334_._4_._peg_._609

180. aminopeptidase (rxn12643_c), EC 3.4.13.18
   H2O + Ala-Leu → L-Alanine + L-Leucine  (cytosol)
   Genes: 219334_._4_._peg_._1002 or 219334_._4_._peg_._1562

181. Secondary_alcohol:NAD+ oxidoreductase (rxn05872_c), EC 1.1.1.1
   NAD + Secondary alcohol ⇌ NADH + H+ + Ketone  (cytosol)
   Genes: 219334_._4_._peg_._587

182. myristoyl-lipoteichoic acid synthesis (n=24), linked, glucose substituted (rxn10299_c), EC 2.4.1.52
   24 UDP-glucose + Myristoyllipoteichoic acid (n=24), linked, unsubstituted ⇌ 24 UDP + Myristoyllipoteichoic acid (n=24), linked, glucose substituted  (cytosol)
   Genes: 219334_._4_._peg_._1009 or 219334_._4_._peg_._1010 or 219334_._4_._peg_._2126 or 219334_._4_._peg_._2127 or 219334_._4_._peg_._2289 or 219334_._4_._peg_._2290

183. FACOAL170(anteiso) (rxn05251_c), EC 6.2.1.3
   ATP + CoA + fa12 → PPi + AMP + fa12coa  (cytosol)
   Genes: 219334_._4_._peg_._2265

184. Protein biosynthesis (rxn13782_c)
   → Protein biosynthesis  (cytosol)
   Genes: (219334_._4_._peg_._2242 or 219334_._4_._peg_._810) and 219334_._4_._peg_._10 and 219334_._4_._peg_._1144 and 219334_._4_._peg_._1150 and 219334_._4_._peg_._1181 and 219334_._4_._peg_._1228 and 219334_._4_._peg_._1229 and 219334_._4_._peg_._1260 and 219334_._4_._peg_._1389 and 219334_._4_._peg_._1407 and 219334_._4_._peg_._1408 and 219334_._4_._peg_._1450 and 219334_._4_._peg_._1451 and 219334_._4_._peg_._1501 and 219334_._4_._peg_._1513 and 219334_._4_._peg_._1517 and 219334_._4_._peg_._1538 and 219334_._4_._peg_._1545 and 219334_._4_._peg_._1563 and 219334_._4_._peg_._1565 and 219334_._4_._peg_._1592 and 219334_._4_._peg_._1593 and 219334_._4_._peg_._1618 and 219334_._4_._peg_._1619 and 219334_._4_._peg_._1631 and 219334_._4_._peg_._1668 and 219334_._4_._peg_._1767 and 219334_._4_._peg_._1777 and 219334_._4_._peg_._1870 and 219334_._4_._peg_._2117 and 219334_._4_._peg_._2130 and 219334_._4_._peg_._2162 and 219334_._4_._peg_._2166 and 219334_._4_._peg_._2340 and 219334_._4_._peg_._2341 and 219334_._4_._peg_._2357 and 219334_._4_._peg_._2359 and 219334_._4_._peg_._2360 and 219334_._4_._peg_._2364 and 219334_._4_._peg_._2365 and 219334_._4_._peg_._2366 and 219334_._4_._peg_._2367 and 219334_._4_._peg_._2368 and 219334_._4_._peg_._2369 and 219334_._4_._peg_._2370 and 219334_._4_._peg_._2371 and 219334_._4_._peg_._2372 and 219334_._4_._peg_._2373 and 219334_._4_._peg_._2374 and 219334_._4_._peg_._2375 and 219334_._4_._peg_._2376 and 219334_._4_._peg_._2377 and 219334_._4_._peg_._2378 and 219334_._4_._peg_._2379 and 219334_._4_._peg_._2380 and 219334_._4_._peg_._2381 and 219334_._4_._peg_._2382 and 219334_._4_._peg_._2383 and 219334_._4_._peg_._2392 and 219334_._4_._peg_._2393 and 219334_._4_._peg_._2402 and 219334_._4_._peg_._2408 and 219334_._4_._peg_._2432 and 219334_._4_._peg_._2466 and 219334_._4_._peg_._2486 and 219334_._4_._peg_._2842 and 219334_._4_._peg_._56 and 219334_._4_._peg_._595 and 219334_._4_._peg_._787 and 219334_._4_._peg_._8 and 219334_._4_._peg_._970 and 219334_._4_._peg_._971 and 219334_._4_._peg_._972

185. D-Mannitol-1-phosphate:NAD+ 5-oxidoreductase (rxn00546_c), EC 1.1.1.17
   NAD + D-mannitol-1-phosphate ⇌ NADH + H+ + D-fructose-6-phosphate  (cytosol)
   Genes: 219334_._4_._peg_._2812 or 219334_._4_._peg_._2812

186. ITP:D-fructose-6-phosphate 1-phosphotransferase (rxn00557_c), EC 2.7.1.11
   ITP + D-fructose-6-phosphate ⇌ H+ + IDP + D-fructose-1,6-bisphosphate  (cytosol)
   Genes: 219334_._4_._peg_._1111

187. UTP:D-fructose-6-phosphate 1-phosphotransferase (rxn00556_c), EC 2.7.1.11
   UTP + D-fructose-6-phosphate ⇌ UDP + H+ + D-fructose-1,6-bisphosphate  (cytosol)
   Genes: 219334_._4_._peg_._1111

188. CTP:D-fructose-6-phosphate 1-phosphotransferase (rxn00554_c), EC 2.7.1.11
   CTP + D-fructose-6-phosphate ⇌ H+ + CDP + D-fructose-1,6-bisphosphate  (cytosol)
   Genes: 219334_._4_._peg_._1111

189. D-mannose-6-phosphate aldose-ketose-isomerase (rxn00559_c), EC 5.3.1.8
   D-mannose-6-phosphate ⇌ D-fructose-6-phosphate  (cytosol)
   Genes: 219334_._4_._peg_._239

190. D-glucose-6-phosphate aldose-ketose-isomerase (rxn00558_c), EC 5.3.1.9
   D-glucose-6-phosphate ⇌ D-fructose-6-phosphate  (cytosol)
   Genes: 219334_._4_._peg_._1034

191. 12-methyl-tridecanoyl-ACP:malonyl-[acyl-carrier-protein] C-acyltransferase (decarboxylating) (rxn05429_c), EC 2.3.1.0
   Malonyl-acyl-carrierprotein- + 12-methyl-tridecanoyl-ACP → CO2 + ACP + 14-methyl-3-oxo-pentadecanoyl-ACP  (cytosol)
   Genes: 219334_._4_._peg_._1963 and 219334_._4_._peg_._1968

192. isohexadecanoyl-Diacylglycerol kinase (rxn10258_c), EC 2.7.1.107
   ATP + 1,2-Diisohexadecanoyl-sn-glycerol ⇌ ADP + 1,2-diisohexadecanoyl-sn-glycerol 3-phosphate  (cytosol)
   Genes: 219334_._4_._peg_._1441

193. isohexadecanoyl-phosphatidate cytidylyltransferase (rxn10225_c), EC 2.7.7.41
   CTP + 1,2-diisohexadecanoyl-sn-glycerol 3-phosphate ⇌ PPi + H+ + CDP-1,2-diisohexadecanoylglycerol  (cytosol)
   Genes: 219334_._4_._peg_._1496

194. palmitoyl-lipoteichoic acid synthesis (n=24), unlinked, D-alanine substituted (rxn10316_c)
   24 ATP + 24 D-Alanine + Palmitoyllipoteichoic acid (n=24), linked, unsubstituted → 24 PPi + 24 AMP + 48 H+ + Palmitoyllipoteichoic acid (n=24), linked, D-alanine substituted  (cytosol)
   Genes: 219334_._4_._peg_._609

195. isohexadecanoyl-lipoteichoic acid synthesis (n=24), unlinked, D-alanine substituted (rxn10324_c)
   24 ATP + 24 D-Alanine + Isohexadecanoyllipoteichoic acid (n=24), linked, unsubstituted → 24 PPi + 24 AMP + 48 H+ + Isohexadecanoyllipoteichoic acid (n=24), linked, D-alanine substituted  (cytosol)
   Genes: 219334_._4_._peg_._609

196. fatty-acid--CoA ligase (hexadecenoate), peroxisomal (rxn09450_c)
   ATP + CoA + hexadecenoate → PPi + AMP + Hexadecenoyl-CoA  (cytosol)
   Genes: 219334_._4_._peg_._2265

197. anteisopentadecanoyl-lipoteichoic acid synthesis (n=24), linked, glucose substituted (rxn10305_c), EC 2.4.1.52
   24 UDP-glucose + Anteisopentadecanoyllipoteichoic acid (n=24), linked, unsubstituted ⇌ 24 UDP + Anteisopentadecanoyllipoteichoic acid (n=24), linked, glucose substituted  (cytosol)
   Genes: 219334_._4_._peg_._1009 or 219334_._4_._peg_._1010 or 219334_._4_._peg_._2126 or 219334_._4_._peg_._2127 or 219334_._4_._peg_._2289 or 219334_._4_._peg_._2290

198. UDPglucosamine 4-epimerase (rxn02737_c), EC 5.1.3.16
   UDP-glucosamine ⇌ UDP-galactosamine  (cytosol)
   Genes: 219334_._4_._peg_._1858 or 219334_._4_._peg_._475

199. Arbutin 6-phosphate glucohydrolase (rxn08025_c), EC 3.2.1.86
   H2O + Arbutin-6P ⇌ D-glucose-6-phosphate + Quinol  (cytosol)
   Genes: 219334_._4_._peg_._1014 or 219334_._4_._peg_._2036 or 219334_._4_._peg_._2501 or 219334_._4_._peg_._2503 or 219334_._4_._peg_._2570 or 219334_._4_._peg_._2743 or 219334_._4_._peg_._464

200. O-Acylcarnitine acylhydrolase (rxn06062_c), EC 3.1.1.28
   H2O + O-Acylcarnitine ⇌ Carboxylic acid + H+ + Carnitine  (cytosol)
   Genes: 219334_._4_._peg_._808

201. Acyl-CoA hydrolase (rxn05824_c), EC 3.1.2.18, 3.1.2.19, 3.1.2.20
   H2O + Acyl-CoA ⇌ CoA + Carboxylic acid + 2 H+  (cytosol)
   Genes: 219334_._4_._peg_._1819

202. 6-phospho-beta-glucosidase (rxn09992_c)
   H2O + Salicin-6P → D-glucose-6-phosphate + Saligenin  (cytosol)
   Genes: 219334_._4_._peg_._1014 or 219334_._4_._peg_._2036 or 219334_._4_._peg_._2501 or 219334_._4_._peg_._2503 or 219334_._4_._peg_._2570 or 219334_._4_._peg_._2743 or 219334_._4_._peg_._464

203. ATP:erythritol 4-phosphotransferase (rxn01754_c), EC 2.7.1.27
   ATP + Phycite ⇌ ADP + D-Erythritol 4-phosphate  (cytosol)
   Genes: 219334_._4_._peg_._2742 or 219334_._4_._peg_._472

204. 3-Oxooctodecanoyl-ACP:malonyl-[acyl-carrier-protein] C-acyltransferase (decarboxylating) (rxn05460_c), EC 2.3.1.0
   hexadecanoyl-acp + Malonyl-acyl-carrierprotein- → CO2 + ACP + 3-Oxooctodecanoyl-ACP  (cytosol)
   Genes: 219334_._4_._peg_._1963 and 219334_._4_._peg_._1968

205. rxn04132 (rxn04132_c)
   H2O + 5-Hydroxyisourate → CO2 + H+ + (R)-Allantoin  (cytosol)

206. L-Lactate dehydrogenase (menaquinone) (rxn08793_c), EC 1.1.2.3
   L-Lactate + Menaquinone 8 → Pyruvate + Menaquinol 8  (cytosol)
   Genes: 219334_._4_._peg_._1211 or 219334_._4_._peg_._2415 or 219334_._4_._peg_._2470 or 219334_._4_._peg_._436

207. ATP:viomycin O-phosphotransferase (rxn02576_c), EC 2.7.1.103
   ATP + Viomycin ⇌ ADP + H+ + O-Phosphoviomycin  (cytosol)
   Genes: 219334_._4_._peg_._1441

208. anteisopentadecanoyl-Diacylglycerol kinase (rxn10257_c), EC 2.7.1.107
   ATP + 1,2-Dianteisopentadecanoyl-sn-glycerol ⇌ ADP + 1,2-dianteisopentadecanoyl-sn-glycerol 3-phosphate  (cytosol)
   Genes: 219334_._4_._peg_._1441

209. anteisopentadecanoyl-phosphatidate cytidylyltransferase (rxn10224_c), EC 2.7.7.41
   CTP + 1,2-dianteisopentadecanoyl-sn-glycerol 3-phosphate ⇌ PPi + H+ + CDP-1,2-dianteisopentadecanoylglycerol  (cytosol)
   Genes: 219334_._4_._peg_._1496

210. anteisopentadecanoyl-lipoteichoic acid synthesis (n=24), unlinked, D-alanine substituted (rxn10323_c)
   24 ATP + 24 D-Alanine + Anteisopentadecanoyllipoteichoic acid (n=24), linked, unsubstituted → 24 PPi + 24 AMP + 47 H+ + Anteisopentadecanoyllipoteichoic acid (n=24), linked, D-alanine substituted  (cytosol)
   Genes: 219334_._4_._peg_._609

211. ATP:protein-L-histidine N(pi)-phosphotransferase (rxn06197_c), EC 2.7.13.1
   ATP + Protein histidine ⇌ ADP + H+ + Protein N-pros-phosphohistidine  (cytosol)
   Genes: 219334_._4_._peg_._105 or 219334_._4_._peg_._2021

212. L-Serine hydro-lyase (adding homocysteine) (rxn03380_c), EC 4.2.1.22
   L-Serine + Selenohomocysteine ⇌ H2O + Selenocystathionine  (cytosol)
   Genes: 219334_._4_._peg_._2861

213. FACOAL140(ISO) (rxn05247_c), EC 6.2.1.3
   ATP + CoA + fa1 → PPi + AMP + fa1coa  (cytosol)
   Genes: 219334_._4_._peg_._2265

214. isotetradecanoyl-lipoteichoic acid synthesis (n=24), linked, glucose substituted (rxn10303_c), EC 2.4.1.52
   24 UDP-glucose + Isotetradecanoyllipoteichoic acid (n=24), linked, unsubstituted ⇌ 24 UDP + Isotetradecanoyllipoteichoic acid (n=24), linked, glucose substituted  (cytosol)
   Genes: 219334_._4_._peg_._1009 or 219334_._4_._peg_._1010 or 219334_._4_._peg_._2126 or 219334_._4_._peg_._2127 or 219334_._4_._peg_._2289 or 219334_._4_._peg_._2290

215. rxn06750 (rxn06750_c), EC 2.4.99.8
   CMP-N-acetylneuraminate + GM2 ⇌ CMP + H+ + GD2  (cytosol)
   Genes: 219334_._4_._peg_._1555

216. PPTT (rxn03892_c), EC 2.5.1.-, 2.5.1.33
   Isopentenyldiphosphate + pendp → PPi + H+ + all-trans-Hexaprenyl diphosphate  (cytosol)
   Genes: (219334_._4_._peg_._2019 or 219334_._4_._peg_._2150) or 219334_._4_._peg_._2149

217. trans-hexaprenyltranstransferase (rxn03891_c), EC 2.5.1.-, 2.5.1.30
   Isopentenyldiphosphate + all-trans-Hexaprenyl diphosphate → PPi + H+ + all-trans-Heptaprenyl diphosphate  (cytosol)
   Genes: (219334_._4_._peg_._2019 or 219334_._4_._peg_._2150) and 219334_._4_._peg_._2149

218. rxn12008 (rxn12008_c), EC 2.5.1.-
   Isopentenyldiphosphate + all-trans-Heptaprenyl diphosphate → PPi + H+ + Farnesylfarnesylgeraniol  (cytosol)

219. [Protein]-L-serine epimerase (rxn06870_c), EC 5.1.1.16
   Protein serine ⇌ [Protein]-D-serine  (cytosol)
   Genes: 219334_._4_._peg_._611

220. FACOAL170(ISO) (rxn05252_c), EC 6.2.1.3
   ATP + CoA + fa11 → PPi + AMP + fa11coa  (cytosol)
   Genes: 219334_._4_._peg_._2265

221. CMP-N-acetylneuraminate:alpha-N-acetylneuraminyl-2,3-beta-D-galactoside alpha-2,8-N-acetylneuraminyltransferase (rxn06728_c), EC 2.4.99.8
   CMP-N-acetylneuraminate + alpha-N-Acetylneuraminyl-2,3-beta-D-galactosyl-R ⇌ CMP + H+ + alpha-N-Acetylneuraminyl-2,8-alpha-N-acetylneuraminyl-2,3-beta-D- galactosyl-R  (cytosol)
   Genes: 219334_._4_._peg_._1555

222. S-Methyl-3-phospho-1-thio-D-glycerate phosphohydrolase (rxn03002_c), EC 3.1.3.14
   H2O + S-Methyl-3-phospho-1-thio-D-glycerate ⇌ Phosphate + H+ + S-Methyl-1-thio-D-glycerate  (cytosol)
   Genes: 219334_._4_._peg_._569

223. isohexadecanoyl-lipoteichoic acid synthesis (n=24), linked, glucose substituted (rxn10306_c), EC 2.4.1.52
   24 UDP-glucose + Isohexadecanoyllipoteichoic acid (n=24), linked, unsubstituted ⇌ 24 UDP + Isohexadecanoyllipoteichoic acid (n=24), linked, glucose substituted  (cytosol)
   Genes: 219334_._4_._peg_._1009 or 219334_._4_._peg_._1010 or 219334_._4_._peg_._2126 or 219334_._4_._peg_._2127 or 219334_._4_._peg_._2289 or 219334_._4_._peg_._2290

224. Lysolecithin 2,3-acylmutase (rxn02391_c), EC 5.4.1.1
   3-Lysolecithin ⇌ 2-Lysolecithin  (cytosol)
   Genes: 219334_._4_._peg_._851 or 219334_._4_._peg_._926

225. FACOAL150(ISO) (rxn05249_c), EC 6.2.1.3
   ATP + CoA + fa3 → PPi + AMP + fa3coa  (cytosol)
   Genes: 219334_._4_._peg_._2265

226. Dihydrolipoamide:NAD+ oxidoreductase (rxn01241_c), EC 1.8.1.4
   NAD + Dihydrolipoamide ⇌ NADH + H+ + Lipoamide  (cytosol)
   Genes: 219334_._4_._peg_._1210

227. 2-oxoglutarate:[dihydrolipoyllysine-residue succinyltransferase]-lipoyllysine 2-oxidoreductase (decarboxylating, acceptor-succinylating) (rxn01243_c), EC 1.2.4.2
   2-Oxoglutarate + H+ + Lipoamide ⇌ CO2 + S-Succinyldihydrolipoamide  (cytosol)
   Genes: 219334_._4_._peg_._323

228. diacylglycerol kinase (n-C12:0) (rxn08294_c), EC 2.7.1.107
   ATP + 1,2-Diacyl-sn-glycerol didodecanoyl ⇌ ADP + 1,2-didodecanoyl-sn-glycerol 3-phosphate  (cytosol)
   Genes: 219334_._4_._peg_._1441

229. CDP-diacylglycerol synthetase (n-C12:0) (rxn08306_c), EC 2.7.7.41
   CTP + 1,2-didodecanoyl-sn-glycerol 3-phosphate ⇌ PPi + H+ + CDP-1,2-didodecanoylglycerol  (cytosol)
   Genes: 219334_._4_._peg_._1496

230. 6-phospho-beta-D-glucosyl-(1->4)-D-glucose 6-phosphoglucohydrolase (rxn00608_c), EC 3.2.1.86
   H2O + cellobiose 6-phoshate → D-Glucose + D-glucose-6-phosphate  (cytosol)
   Genes: (219334_._4_._peg_._1014 or 219334_._4_._peg_._2036 or 219334_._4_._peg_._2501 or 219334_._4_._peg_._2503 or 219334_._4_._peg_._2570 or 219334_._4_._peg_._2743 or 219334_._4_._peg_._464) or (219334_._4_._peg_._1014 or 219334_._4_._peg_._2036 or 219334_._4_._peg_._2501 or 219334_._4_._peg_._2503 or 219334_._4_._peg_._2570 or 219334_._4_._peg_._2743 or 219334_._4_._peg_._464)

231. Undecaprenyl-diphospho-N-acetylmuramoyl-(N-acetylglucosamine)- (rxn03409_c), EC 6.3.1.2
   ATP + NH3 + Undecaprenyl-diphospho-N-acetylmuramoyl--N-acetylglucosamine-L-ala-D-glu-meso-2-6-diaminopimeloyl-D-ala-D-ala → ADP + Phosphate + H+ + Undecaprenyl-diphospho-N-acetylmuramoyl-(N-acetylglucosamine)-L-alanyl-D-glutaminyl-meso-2,6-diaminopimeloyl-D-alanyl-D-alanine  (cytosol)
   Genes: 219334_._4_._peg_._1572

232. rxn03931 (rxn03931_c), EC 3.7.1.-
   H2O + DKDI → H+ + DKH  (cytosol)
   Genes: 219334_._4_._peg_._176 or 219334_._4_._peg_._177

233. ATP:5-dehydro-2-deoxy-D-gluconate 6-phosphotransferase (rxn03932_c)
   ATP + DKH ⇌ ADP + H+ + DKHP  (cytosol)
   Genes: (219334_._4_._peg_._173 or 219334_._4_._peg_._175) and 219334_._4_._peg_._172

234. adenylate kinase (Inorganic triphosphate) (rxn10052_c)
   AMP + Triphosphate ⇌ ADP + PPi  (cytosol)
   Genes: 219334_._4_._peg_._2362

235. rxn04133 (rxn04133_c)
   H2O + 5-Hydroxyisourate → CO2 + H+ + Allantoin  (cytosol)

236. 11-Deoxycorticosterone ketol-isomerase (rxn02907_c), EC 5.3.1.21
   DOC ⇌ 20-Hydroxy-3-oxopregn-4-en-21-al  (cytosol)
   Genes: 219334_._4_._peg_._2547

237. Acetamide amidohydrolase (rxn00231_c), EC 3.5.1.4
   H2O + Acetamide → NH3 + Acetate  (cytosol)
   Genes: 219334_._4_._peg_._2829

238. 8-methyl-nonanoyl-ACP:malonyl-[acyl-carrier-protein] C-acyltransferase (decarboxylating) (rxn05421_c), EC 2.3.1.0
   Malonyl-acyl-carrierprotein- + 8-methyl-nonanoyl-ACP → CO2 + ACP + 10-methyl-3-oxo-undecanoyl-ACP  (cytosol)
   Genes: 219334_._4_._peg_._1963 and 219334_._4_._peg_._1968

239. hydrogen peroxide reductase (thioredoxin) (rxn09296_c), EC 1.11.1.-
   H2O2 + trdrd → 2 H2O + trdox  (cytosol)
   Genes: Thioredoxin or Thioredoxin

240. isotetradecanoyl-Diacylglycerol kinase (rxn10255_c), EC 2.7.1.107
   ATP + 1,2-Diisotetradecanoyl-sn-glycerol ⇌ ADP + 1,2-diisotetradecanoyl-sn-glycerol 3-phosphate  (cytosol)
   Genes: 219334_._4_._peg_._1441

241. isotetradecanoyl-phosphatidate cytidylyltransferase (rxn10222_c), EC 2.7.7.41
   CTP + 1,2-diisotetradecanoyl-sn-glycerol 3-phosphate ⇌ PPi + H+ + CDP-1,2-diisotetradecanoylglycerol  (cytosol)
   Genes: 219334_._4_._peg_._1496

242. S-Alkyl-L-cysteine S-oxide alkyl-sulfenate-lyase (rxn06517_c), EC 4.4.1.4
   S-Alkyl-L-cysteine S-oxide ⇌ Dehydroalanine + Alkyl sulfenate  (cytosol)
   Genes: 219334_._4_._peg_._794

243. fatty-acid--CoA ligase (octadecenoate) (rxn09448_c)
   ATP + CoA + octadecenoate → PPi + AMP + Octadecenoyl-CoA  (cytosol)
   Genes: 219334_._4_._peg_._2265

244. diacylglycerol kinase (n-C14:0) (rxn08295_c), EC 2.7.1.107
   ATP + 1,2-Diacyl-sn-glycerol ditetradecanoyl ⇌ ADP + 1,2-ditetradecanoyl-sn-glycerol 3-phosphate  (cytosol)
   Genes: 219334_._4_._peg_._1441

245. CDP-diacylglycerol synthetase (n-C14:0) (rxn08307_c), EC 2.7.7.41
   CTP + 1,2-ditetradecanoyl-sn-glycerol 3-phosphate ⇌ PPi + H+ + CDP-1,2-ditetradecanoylglycerol  (cytosol)
   Genes: 219334_._4_._peg_._1496

246. 2-dehydropantoate formaldehyde-lyase (3-methyl-2-oxobutanoate-forming) (rxn00905_c), EC 2.1.2.11, 4.1.2.12
   2-Dehydropantoate ⇌ Formaldehyde + 3-Methyl-2-oxobutanoate  (cytosol)
   Genes: 219334_._4_._peg_._1686

247. formaldehyde:NAD+ oxidoreductase (mycothiol-formylating) (rxn03618_c), EC 1.2.1.-, 1.2.1.66
   NAD + Formaldehyde + Mycothiol ⇌ NADH + H+ + S-Formylmycothiol  (cytosol)
   Genes: 219334_._4_._peg_._43

248. 10-methyl-undecanoyl-ACP:malonyl-[acyl-carrier-protein] C-acyltransferase (decarboxylating) (rxn05425_c), EC 2.3.1.0
   Malonyl-acyl-carrierprotein- + 10-methyl-undecanoyl-ACP → CO2 + ACP + 12-methyl-3-oxo-tridecanoyl-ACP  (cytosol)
   Genes: 219334_._4_._peg_._1963 and 219334_._4_._peg_._1968

249. diacylglycerol kinase (n-C16:1) (rxn08298_c), EC 2.7.1.107
   ATP + 1,2-Diacyl-sn-glycerol dihexadec-9-enoyl ⇌ ADP + 1,2-dihexadec-9-enoyl-sn-glycerol 3-phosphate  (cytosol)
   Genes: 219334_._4_._peg_._1441

250. CDP-diacylglycerol synthetase (n-C16:1) (rxn08310_c), EC 2.7.7.41
   CTP + 1,2-dihexadec-9-enoyl-sn-glycerol 3-phosphate ⇌ PPi + H+ + CDP-1,2-dihexadec-9-enoylglycerol  (cytosol)
   Genes: 219334_._4_._peg_._1496

251. Lysophospholipase L2 (2-acylglycerophosphoethanolamine, n-C18:0) (rxn08843_c), EC 3.1.1.5
   H+ + Glycerophosphoethanolamine + ocdca → H2O + 2-Acyl-sn-glycero-3-phosphoethanolamine (n-C18:0)  (cytosol)

252. Phospholipase A1 (phosphatidylethanolamine, n-C18:0) (periplasm) (rxn09135_c), EC 3.1.1.32
   H+ + ocdca + 2-Acyl-sn-glycero-3-phosphoethanolamine (n-C18:0) → H2O + phosphatidylethanolamine dioctadecanoyl  (cytosol)

253. stearoyl-UDP-glucosyltransferase (monoglucosyl) (rxn10282_c)
   UDP-glucose + 1,2-Diacyl-sn-glycerol dioctadecanoyl → UDP + Monoglucosyl-1,2 distearoylglycerol  (cytosol)

254. stearoyl-UDP-glucosyltransferase (diglucosyl) (rxn10273_c)
   UDP-glucose + Monoglucosyl-1,2 distearoylglycerol → UDP + Diglucosyl-1,2 distearoylglycerol  (cytosol)

255. stearoyl-lipoteichoic acid synthesis (n=24), linked, unsubstituted (rxn10291_c), EC 2.7.8.12
   24 CDPglycerol + Diglucosyl-1,2 distearoylglycerol → 24 CMP + 24 H+ + Stearoyllipoteichoic acid (n=24), linked, unsubstituted  (cytosol)

256. stearoyl-lipoteichoic acid synthesis (n=24), linked, glucose substituted (rxn10300_c), EC 2.4.1.52
   24 UDP-glucose + Stearoyllipoteichoic acid (n=24), linked, unsubstituted ⇌ 24 UDP + Stearoyllipoteichoic acid (n=24), linked, glucose substituted  (cytosol)
   Genes: 219334_._4_._peg_._1009 or 219334_._4_._peg_._1010 or 219334_._4_._peg_._2126 or 219334_._4_._peg_._2127 or 219334_._4_._peg_._2289 or 219334_._4_._peg_._2290

257. stearoyl-lipoteichoic acid synthesis (n=24), unlinked, D-alanine substituted (rxn10318_c)
   24 ATP + 24 D-Alanine + Stearoyllipoteichoic acid (n=24), linked, unsubstituted → 24 PPi + 24 AMP + 48 H+ + Stearoyllipoteichoic acid (n=24), linked, D-alanine substituted  (cytosol)
   Genes: 219334_._4_._peg_._609

258. stearoyl-lipoteichoic acid synthesis (n=24), linked, N-acetylglucosamine substituted (rxn10309_c), EC 2.7.8.-
   24 UDP-N-acetylglucosamine + Stearoyllipoteichoic acid (n=24), linked, unsubstituted → 24 UDP + Stearoyllipoteichoic acid (n=24), linked, N-acetyl-D-glucosamine  (cytosol)

259. 2-octaprenyl-6-methoxyphenol hydroxylase (rxn12224_c)
   O2 + 2-Octaprenyl-6-methoxyphenol → H2O + 2-Octaprenyl-6-methoxy-1,4-benzoquinone  (cytosol)

260. anteisoheptadecanoyl-UDP-glucosyltransferase (monoglucosyl) (rxn10284_c)
   UDP-glucose + 1,2-Dianteisoheptadecanoyl-sn-glycerol → UDP + Monoglucosyl-1,2 dianteisoheptadecanoylglycerol  (cytosol)

261. anteisoheptadecanoyl-UDP-glucosyltransferase (diglucosyl) (rxn10275_c)
   UDP-glucose + Monoglucosyl-1,2 dianteisoheptadecanoylglycerol → UDP + Diglucosyl-1,2 dianteisoheptadecanoylglycerol  (cytosol)

262. anteisoheptadecanoyl-lipoteichoic acid synthesis (n=24), linked, unsubstituted (rxn10293_c), EC 2.7.8.12
   24 CDPglycerol + Diglucosyl-1,2 dianteisoheptadecanoylglycerol → 24 CMP + 24 H+ + Anteisoheptadecanoyllipoteichoic acid (n=24), linked, unsubstituted  (cytosol)

263. anteisoheptadecanoyl-lipoteichoic acid synthesis (n=24), linked, glucose substituted (rxn10302_c), EC 2.4.1.52
   24 UDP-glucose + Anteisoheptadecanoyllipoteichoic acid (n=24), linked, unsubstituted ⇌ 24 UDP + Anteisoheptadecanoyllipoteichoic acid (n=24), linked, glucose substituted  (cytosol)
   Genes: 219334_._4_._peg_._1009 or 219334_._4_._peg_._1010 or 219334_._4_._peg_._2126 or 219334_._4_._peg_._2127 or 219334_._4_._peg_._2289 or 219334_._4_._peg_._2290

264. anteisoheptadecanoyl-lipoteichoic acid synthesis (n=24), unlinked, D-alanine substituted (rxn10320_c)
   24 ATP + 24 D-Alanine + Anteisoheptadecanoyllipoteichoic acid (n=24), linked, unsubstituted → 24 PPi + 24 AMP + 48 H+ + Anteisoheptadecanoyllipoteichoic acid (n=24), linked, D-alanine substituted  (cytosol)
   Genes: 219334_._4_._peg_._609

265. anteisoheptadecanoyl-lipoteichoic acid synthesis (n=24), linked, N-acetylglucosamine substituted (rxn10311_c), EC 2.7.8.-
   24 UDP-N-acetylglucosamine + Anteisoheptadecanoyllipoteichoic acid (n=24), linked, unsubstituted → 24 UDP + Anteisoheptadecanoyllipoteichoic acid (n=24), linked, N-acetyl-D-glucosamine  (cytosol)

266. Lysophospholipase L1 (2-acylglycerophosphoglycerol, n-C18:0) (periplasm) (rxn08815_c), EC 3.1.1.5
   H+ + ocdca + Glycerophosphoglycerol → H2O + 1-Acyl-sn-glycero-3-phosphoglycerol octadecanoyl  (cytosol)

267. Phospholipase A2 (phosphatidylglycerol, n-C18:0) (periplasm) (rxn09163_c), EC 3.1.1.4
   H+ + ocdca + 1-Acyl-sn-glycero-3-phosphoglycerol octadecanoyl → H2O + Phosphatidylglycerol dioctadecanoyl  (cytosol)

268. stearoyl-cardiolipin synthase (rxn10336_c)
   2 Phosphatidylglycerol dioctadecanoyl → Glycerol + Stearoylcardiolipin (B. subtilis)  (cytosol)

269. 2-octaprenylphenol hydroxylase (rxn12225_c)
   O2 + 2 2-Octaprenylphenol → 2 2-Octaprenyl-6-hydroxyphenol  (cytosol)

270. isoheptadecanoyl-UDP-glucosyltransferase (monoglucosyl) (rxn10283_c)
   UDP-glucose + 1,2-Diisoheptadecanoyl-sn-glycerol → UDP + Monoglucosyl-1,2 diisoheptadecanoylglycerol  (cytosol)

271. isoheptadecanoyl-UDP-glucosyltransferase (diglucosyl) (rxn10274_c)
   UDP-glucose + Monoglucosyl-1,2 diisoheptadecanoylglycerol → UDP + Diglucosyl-1,2 diisoheptadecanoylglycerol  (cytosol)

272. isoheptadecanoyl-lipoteichoic acid synthesis (n=24), linked, unsubstituted (rxn10292_c), EC 2.7.8.12
   24 CDPglycerol + Diglucosyl-1,2 diisoheptadecanoylglycerol → 24 CMP + 24 H+ + Isoheptadecanoyllipoteichoic acid (n=24), linked, unsubstituted  (cytosol)

273. isoheptadecanoyl-lipoteichoic acid synthesis (n=24), linked, glucose substituted (rxn10301_c), EC 2.4.1.52
   24 UDP-glucose + Isoheptadecanoyllipoteichoic acid (n=24), linked, unsubstituted ⇌ 24 UDP + Isoheptadecanoyllipoteichoic acid (n=24), linked, glucose substituted  (cytosol)
   Genes: 219334_._4_._peg_._1009 or 219334_._4_._peg_._1010 or 219334_._4_._peg_._2126 or 219334_._4_._peg_._2127 or 219334_._4_._peg_._2289 or 219334_._4_._peg_._2290

274. isoheptadecanoyl-lipoteichoic acid synthesis (n=24), unlinked, D-alanine substituted (rxn10319_c)
   24 ATP + 24 D-Alanine + Isoheptadecanoyllipoteichoic acid (n=24), linked, unsubstituted → 24 PPi + 24 AMP + 48 H+ + Isoheptadecanoyllipoteichoic acid (n=24), linked, D-alanine substituted  (cytosol)
   Genes: 219334_._4_._peg_._609

275. isoheptadecanoyl-lipoteichoic acid synthesis (n=24), linked, N-acetylglucosamine substituted (rxn10310_c), EC 2.7.8.-
   24 UDP-N-acetylglucosamine + Isoheptadecanoyllipoteichoic acid (n=24), linked, unsubstituted → 24 UDP + Isoheptadecanoyllipoteichoic acid (n=24), linked, N-acetyl-D-glucosamine  (cytosol)

276. CDP-glycerol:poly(glycerophosphate) glycerophosphotransferase (rxn10192_c), EC 2.7.8.12
   45 CDPglycerol + N-Acetyl-beta-D-mannosaminyl-1,4-N-acetyl-D- glucosaminyldiphosphoundecaprenol → 45 CMP + 45 H+ + Prenol-45n teichoic acid  (cytosol)

277. Poly(glycerol-phosphate) alpha-glucosyltransferase (rxn10193_c), EC 2.4.1.52
   45 UDP-glucose + Prenol-45n teichoic acid ⇌ 45 UDP + Prenol-45n teichoic acid-glucose substituted  (cytosol)
   Genes: 219334_._4_._peg_._1009 or 219334_._4_._peg_._1010 or 219334_._4_._peg_._2126 or 219334_._4_._peg_._2127 or 219334_._4_._peg_._2289 or 219334_._4_._peg_._2290

278. D-alanine-poly(phosphoribitol) ligase (rxn10191_c), EC 6.1.1.13
   45 ATP + 45 D-Alanine + Prenol-45n teichoic acid → 45 PPi + 45 AMP + 90 H+ + Prenol-45n teichoic acid-alanine substituted  (cytosol)
   Genes: 219334_._4_._peg_._606 and 219334_._4_._peg_._607 and 219334_._4_._peg_._609

279. Adenosine 3',5'-bisphosphate 3'-phosphohydrolase (rxn00137_c), EC 3.1.3.7
   H2O + Adenosine 3-5-bisphosphate → Phosphate + AMP  (cytosol)

280. TECA4S (rxn10197_c)
   H2O + 30 UDP-glucose + 30 UDP-N-acetyl-D-galactosamine → 30 UDP + 30 H+ + 30 UMP + tcam  (cytosol)

281. L-Serine hydro-lyase (adding homocysteine) (rxn00953_c), EC 4.2.1.22
   L-Serine + Homocysteine ⇌ H2O + Cystathionine  (cytosol)
   Genes: 219334_._4_._peg_._2861 or 219334_._4_._peg_._2861

282. Cystathionine L-homocysteine-lyase (deaminating) (rxn00950_c), EC 4.4.1.8
   H2O + Cystathionine → NH3 + Pyruvate + Homocysteine  (cytosol)
   Genes: 219334_._4_._peg_._794

283. Methyltransferase (rxn11944_c), EC 2.1.1.-
   S-Adenosyl-L-methionine + Tetrahydropteroyltri-L-glutamate → S-Adenosyl-homocysteine + H+ + 5-Methyltetrahydropteroyltri-L-glutamate  (cytosol)
   Genes: 219334_._4_._peg_._424

284. S-adenosylmethione:2-demthylmenaquinone methyltransferase (menaquinone 7) (rxn13661_c)
   S-Adenosyl-homocysteine + H+ + Menaquinone 7 → S-Adenosyl-L-methionine + 2dmmq7  (cytosol)

285. 1,4-dihydroxy-2-naphthoate octaprenyltransferase (rxn05267_c)
   NADH + CO2 + PPi + H+ + 2dmmq7 → NAD + 1-4-Dihydroxy-2-naphthoate + all-trans-Heptaprenyl diphosphate  (cytosol)

286. biotin-carboxyl-carrier-protein:carbon-dioxide ligase (ADP-forming) (rxn06672_c), EC 6.3.4.14
   ATP + H2CO3 + Holo-[carboxylase] ⇌ ADP + Phosphate + H+ + Carboxybiotin-carboxyl-carrier protein  (cytosol)
   Genes: 219334_._4_._peg_._1960 and 219334_._4_._peg_._1962

287. Acetyl-CoA:carbon-dioxide ligase (ADP-forming) (rxn06673_c), EC 6.4.1.2
   Acetyl-CoA + Carboxybiotin-carboxyl-carrier protein → Malonyl-CoA + Holo-[carboxylase]  (cytosol)
   Genes: 219334_._4_._peg_._1958 and 219334_._4_._peg_._1959

288. glycogen synthase (ADPGlc) (rxn08615_c), EC 2.4.1.21
   ADPglucose + glycogen(n-1) ⇌ ADP + Glycogen  (cytosol)
   Genes: 219334_._4_._peg_._1878

289. 1,4-alpha-glucan-branching enzyme (rxn05740_c)
   Phosphate + Glycogen ⇌ Glucose-1-phosphate + glycogen(n-1)  (cytosol)
   Genes: 219334_._4_._peg_._1877